BiGGr 562_46745: Purine and Pyrimidine Biosynthesis
Organism: Escherichia coli (genome 562.46745)
29 reactions and 25 genes.
The model file names no subsystems; reactions are grouped by the subsystem or pathway that their identifiers have in BiGG, VMH, KEGG or MetaCyc, so a group may be only a fragment of its pathway.

- (S)-dihydroorotate + H2O <-> N-carbamoyl-L-aspartate(2-) + hydron in the cytosol. dihydroorotase (EC 3.5.2.3), encoded by JBPOLEAL_03246. Rhea 24296.
- hydron + orotidine 5'-phosphate(3-) -> CO2 + uridine 5'-monophosphate(2-) in the cytosol. orotidine-5'-phosphate decarboxylase (EC 4.1.1.23), encoded by JBPOLEAL_02846. Rhea 11596.
- guanosine 5'-monophosphate(2-) + 2 hydron + NADPH(4-) -> IMP(2-) + NADP(3-) + ammonium in the cytosol. GMP reductase (EC 1.7.1.7), encoded by JBPOLEAL_04563. Rhea 17185.
- H2O + IMP(2-) <-> 5-formamido-1-(5-phospho-D-ribosyl)imidazole-4-carboxamide(2-) in the cytosol. IMP cyclohydrolase (EC 2.1.2.3, 3.5.4.10), encoded by JBPOLEAL_05054. Rhea 18445.
- (6R)-10-formyltetrahydrofolate(2-) + 5-amino-1-(5-phospho-D-ribosyl)imidazole-4-carboxamide(2-) <-> 5-formamido-1-(5-phospho-D-ribosyl)imidazole-4-carboxamide(2-) + (6S)-5,6,7,8-tetrahydrofolate(2-) in the cytosol. phosphoribosylaminoimidazolecarboxamide formyltransferase (EC 2.1.2.3), encoded by JBPOLEAL_05054. Rhea 22192.
- (6R)-10-formyltetrahydrofolate(2-) + N(1)-(5-phospho-beta-D-ribosyl)glycinamide(1-) <-> N(2)-formyl-N(1)-(5-phospho-beta-D-ribosyl)glycinamide(2-) + hydron + (6S)-5,6,7,8-tetrahydrofolate(2-) in the cytosol. phosphoribosylglycinamide formyltransferase (EC 2.1.2.2), encoded by JBPOLEAL_01344. Rhea 15053.
- ATP(4-) + N(2)-formyl-N(1)-(5-phospho-beta-D-ribosyl)glycinamide(2-) + L-glutamine + H2O -> ADP(3-) + 2-formamido-N(1)-(5-O-phosphonato-beta-D-ribosyl)acetamidine + L-glutamate(1-) + hydron + phosphate in the cytosol. phosphoribosylformylglycinamidine synthase (EC 6.3.5.3), encoded by JBPOLEAL_01281. Rhea 17129.
- ATP(4-) + glycine + 5-phospho-beta-D-ribosylaminium(1-) <-> ADP(3-) + N(1)-(5-phospho-beta-D-ribosyl)glycinamide(1-) + hydron + phosphate in the cytosol. phosphoribosylglycinamide synthase (EC 6.3.4.13), encoded by JBPOLEAL_05055. Rhea 17453.
- ATP(4-) + formate + N(1)-(5-phospho-beta-D-ribosyl)glycinamide(1-) -> ADP(3-) + N(2)-formyl-N(1)-(5-phospho-beta-D-ribosyl)glycinamide(2-) + hydron + phosphate in the cytosol. GAR transformylase-T (EC 2.1.2, 2.1.2.-), encoded by JBPOLEAL_02126. Rhea 24829.
- ATP(4-) + 2-formamido-N(1)-(5-O-phosphonato-beta-D-ribosyl)acetamidine -> 5-amino-1-(5-phospho-D-ribosyl)imidazole + ADP(3-) + 2 hydron + phosphate in the cytosol. Phosphoribosylaminoimidazole synthase, encoded by JBPOLEAL_01345.
- 5-amino-1-(5-phospho-D-ribosyl)imidazole + ATP(4-) + hydrogencarbonate -> 5-carboxylatoamino-1-(5-O-phosphonato-D-ribosyl)imidazole(3-) + ADP(3-) + hydron + phosphate in the cytosol. Phosphoribosylaminoimidazole carboxylase, encoded by JBPOLEAL_04092.
- 5-amino-1-(5-phosphonato-D-ribosyl)imidazole-4-carboxylate <-> 5-carboxylatoamino-1-(5-O-phosphonato-D-ribosyl)imidazole(3-) in the cytosol. phosphoribosylaminoimidazole carboxylase (mutase rxn) (EC 5.4.99.18), encoded by JBPOLEAL_04091. Rhea 13193.
- H2O + IMP(2-) + NAD(1-) -> hydron + NADH(2-) + 5'-xanthylate(2-) in the cytosol. IMP dehydrogenase (EC 1.1.1.205), encoded by JBPOLEAL_01335. Rhea 11708.
- ATP(4-) + L-glutamine + H2O + 5'-xanthylate(2-) -> adenosine 5'-monophosphate(2-) + L-glutamate(1-) + guanosine 5'-monophosphate(2-) + 2 hydron + diphosphate(3-) in the cytosol. GMP synthase (EC 6.3.5.2), encoded by JBPOLEAL_01336. Rhea 11680.
- N(6)-(1,2-dicarboxylatoethyl)-AMP(4-) <-> adenosine 5'-monophosphate(2-) + fumarate(2-) in the cytosol. adenylsuccinate lyase (EC 4.3.2.2), encoded by JBPOLEAL_03094. Rhea 16853.
- SAICAR(4-) <-> 5-amino-1-(5-phospho-D-ribosyl)imidazole-4-carboxamide(2-) + fumarate(2-) in the cytosol. adenylosuccinate lyase (EC 4.3.2.2), encoded by JBPOLEAL_03094. Rhea 23920.
- (S)-dihydroorotate + fumarate(2-) -> orotate + succinate(2-) in the cytosol. Fumarate dependent DHORD (EC 1.3.98.1), no gene assigned. Rhea 30059.
- orotidine 5'-phosphate(3-) + diphosphate(3-) <-> orotate + 5-O-phosphonato-alpha-D-ribofuranosyl diphosphate(5-) in the cytosol. orotate phosphoribosyltransferase (EC 2.4.2.10), encoded by JBPOLEAL_00157. Rhea 10380.
- L-glutamine + H2O + 5-O-phosphonato-alpha-D-ribofuranosyl diphosphate(5-) -> L-glutamate(1-) + diphosphate(3-) + 5-phospho-beta-D-ribosylaminium(1-) in the cytosol. glutamine phosphoribosyldiphosphate amidotransferase (EC 2.4.2.14), encoded by JBPOLEAL_01522. Rhea 14905.
- ATP(4-) + ammonium + 5'-xanthylate(2-) -> adenosine 5'-monophosphate(2-) + guanosine 5'-monophosphate(2-) + 2 hydron + diphosphate(3-) in the cytosol. GMP synthase (EC 6.3.5.2), encoded by JBPOLEAL_01336. Rhea 18301.
- L-aspartate(1-) + GTP(4-) + IMP(2-) -> N(6)-(1,2-dicarboxylatoethyl)-AMP(4-) + GDP(3-) + 2 hydron + phosphate in the cytosol. adenylosuccinate synthase (EC 6.3.4.4), encoded by JBPOLEAL_04872. Rhea 15753.
- (S)-dihydroorotate + menaquinone-8 -> menaquinol-8 + orotate in the cytosol. dihydroorotic acid (menaquinone-8), encoded by JBPOLEAL_03632. Rhea 29199.
- (S)-dihydroorotate + ubiquinone-8 -> orotate + ubiquinol-8 in the cytosol. dihydoorotic acid dehydrogenase (quinone8), encoded by JBPOLEAL_03632. Rhea 28687.
- ATP(4-) + L-glutamine + H2O + UTP(4-) -> ADP(3-) + CTP(4-) + L-glutamate(1-) + 2 hydron + phosphate in the cytosol. CTP synthase (glutamine) (EC 6.3.4.2), encoded by JBPOLEAL_01055. Rhea 26426.
- L-aspartate(1-) + carbamoyl phosphate(2-) -> N-carbamoyl-L-aspartate(2-) + hydron + phosphate in the cytosol. aspartate carbamoyltransferase (EC 2.1.3.2), encoded by (JBPOLEAL_04806 and JBPOLEAL_04805) or JBPOLEAL_04805. Rhea 20013.
- 5-amino-1-(5-phosphonato-D-ribosyl)imidazole-4-carboxylate + L-aspartate(1-) + ATP(4-) -> SAICAR(4-) + ADP(3-) + hydron + phosphate in the cytosol. phosphoribosylaminoimidazolesuccinocarboxamide synthase (EC 6.3.2.6), encoded by JBPOLEAL_01369. Rhea 22628.
- D-ribofuranose 5-phosphate(2-) + uracil <-> H2O + pseudouridine 5'-phosphate(2-) in the cytosol. yUMP synthetase, encoded by JBPOLEAL_01666. Rhea 18337.
- ATP(4-) + pseudouridine -> ADP(3-) + hydron + pseudouridine 5'-phosphate(2-) in the cytosol. pseudouridine kinase, encoded by JBPOLEAL_01665. Rhea 22448.
- N(epsilon)-(5'-guanylyl)-N(alpha)-acetyl-L-lysine methyl ester(1-) + H2O -> guanosine 5'-monophosphate(2-) + N(alpha)-acetyl-L-lysine methyl ester(1+) in the cytosol. Purine Nucleoside Phorphoramidase, encoded by JBPOLEAL_03206. Rhea 33395.